Pathway: Integrated stress response (ISR) signaling pathway - Corynebacterium ulcerans BR-AD22
KEGG pathway cul04156
Organism: Corynebacterium ulcerans BR-AD22 (Prokaryotes > Bacteria > Actinomycetota > Corynebacterium)
The steps and any description are KEGG's general ones. This genome's genes are matched to them by orthology.
Class: Cellular Processes > Cell growth and death

Genes:
- CULC22_t00015: tRNA-Met [K14230]
- CULC22_t00017: tRNA-Met [K14230]
- CULC22_t00037: tRNA-Met [K14230]
- dnaK (CULC22_02129): Molecular chaperone [K04043]
- groEL1 (CULC22_00470): molecular chaperone [K04077; EC 5.6.1.7]
- groEL2 (CULC22_02040): molecular chaperone [K04077; EC 5.6.1.7]
